Path2Models BMID000000141990: Vitamin B6 metabolism
Organism: Rhodococcus erythropolis (strain PR4 / NBRC 100887)
19 reactions and 15 genes.
The model assigns no subsystems; reactions are grouped by the KEGG pathway of their KEGG reaction, so a group may be only a fragment of its pathway. Arrows are two-way because the pipeline did not curate directions.

1. Pyridoxamine-5'-phosphate:oxygen oxidoreductase (deaminating) (MNXR4532_i), EC 1.4.3.5
   H2O + pyridoxamine 5'-phosphate(1-) + dioxygen <=> NH4(+) + pyridoxal 5'-phosphate + hydrogen peroxide  (intracellular)
   Genes: RER_43310 or RER_46150 or pREL1_0298 or MetaCyc_GHDE_4395_MONOMER or MetaCyc_GHDE_4681_MONOMER
   KEGG R00277

2. Pyridoxamine:oxygen oxidoreductase (deaminating) (MNXR14875_i), EC 1.4.3.5
   H2O + dioxygen + pyridoxaminium(1+) <=> NH4(+) + hydrogen peroxide + pyridoxal  (intracellular)
   Genes: RER_43310 or RER_46150 or pREL1_0298
   KEGG R01710

3. ATP:pyridoxal 5'-phosphotransferase (MNXR4538_i), EC 2.7.1.35
   H(+) + pyridoxal 5'-phosphate + ADP <=> ATP + pyridoxal  (intracellular)
   Genes: RER_32350
   KEGG R00174

4. Pyridoxine:oxygen oxidoreductase (deaminating) (MNXR4540_i), EC 1.1.3.12, 1.4.3.5
   dioxygen + pyridoxine <=> hydrogen peroxide + pyridoxal  (intracellular)
   Genes: RER_43310 or RER_46150 or pREL1_0298
   KEGG R01711

5. Pyridoxine:NADP+ 4-oxidoreductase (MNXR6914_i), EC 1.1.1.65
   H(+) + pyridoxal + NADPH <=> pyridoxine + NADP(+)  (intracellular)
   Genes: RER_43310 or RER_46150 or pREL1_0298
   KEGG R01708

6. ATP:pyridoxine 5'-phosphotransferase (MNXR4539_i), EC 2.7.1.-, 2.7.1.35
   H(+) + pyridoxine 5'-phosphate(2-) + ADP <=> ATP + pyridoxine  (intracellular)
   Genes: RER_32350
   KEGG R01909

7. pyridoxine-5'-phosphate phosphohydrolase (MNXR4141_i), EC 3.1.3.74
   H2O + pyridoxine 5'-phosphate(2-) <=> pyridoxine + phosphate  (intracellular)
   Genes: RER_32350
   KEGG R01911

8. pyridoxal-5'-phosphate phosphohydrolase (MNXR4543_i), EC 3.1.3.74
   pyridoxal + phosphate <=> pyridoxal 5'-phosphate + H2O  (intracellular)
   Genes: RER_32350
   KEGG R00173

9. Pyridoxal 5-phosphate synthase (MNXR60414_i), EC 4.3.3.6
   H(+) + pyridoxal 5'-phosphate + 3 H2O + L-glutamate + phosphate <=> D-ribulose 5-phosphate(2-) + L-glutamine zwitterion + D-glyceraldehyde 3-phosphate  (intracellular)
   Genes: RER_29150 or RER_29090
   KEGG R07456

10. Pyridoxine 5-phosphate:oxygen oxidoreductase (MNXR4138_i), EC 1.4.3.5
   dioxygen + pyridoxine 5'-phosphate(2-) <=> pyridoxal 5'-phosphate + hydrogen peroxide  (intracellular)
   Genes: RER_43310 or RER_46150 or pREL1_0298 or MetaCyc_GHDE_4395_MONOMER or MetaCyc_GHDE_4681_MONOMER
   KEGG R00278

11. ATP:pyridoxal 5'-phosphotransferase (MNXR4534_i), EC 2.7.1.35
   H(+) + pyridoxamine 5'-phosphate(1-) + ADP <=> ATP + pyridoxaminium(1+)  (intracellular)
   Genes: RER_32350
   KEGG R02493

12. pyridoxamine-5'-phosphate phosphohydrolase (MNXR3064_i), EC 3.1.3.74
   H2O + pyridoxamine 5'-phosphate(1-) <=> pyridoxaminium(1+) + phosphate  (intracellular)
   Genes: RER_32350
   KEGG R02494

13. R07406 (MNXR60406_i), EC 1.1.1.262
   2 H(+) + (2S)-2-amino-3-oxo-4-(phosphonatooxy)butanoate <=> 3-ammonio-2-oxopropyl phosphate(1-) + CO(2)  (intracellular)
   KEGG R07406

14. pyridoxine 5'-phosphate synthase (MNXR8716_i), EC 2.6.99.2
   H(+) + 2 H2O + pyridoxine 5'-phosphate(2-) + phosphate <=> 3-ammonio-2-oxopropyl phosphate(1-) + 1-deoxy-D-xylulose 5-phosphate(2-)  (intracellular)
   KEGG R05838

15. O-Phospho-4-hydroxy-L-threonine phospho-lyase (adding water) (MNXR239_i), EC 4.2.3.1
   H2O + 4-(phosphonooxy)-L-threonine <=> 4-hydroxy-L-threonine + phosphate  (intracellular)
   Genes: RER_39210
   KEGG R05086

16. NAD-dependent threonine 4-phosphate dehydrogenase (MNXR56517_i), EC 1.1.1.262
   2 H(+) + NADH(2-) + (2S)-2-amino-3-oxo-4-(phosphonatooxy)butanoate <=> 4-(phosphonooxy)-L-threonine + NAD(+)  (intracellular)
   Genes: RER_05270 or MetaCyc_GHDE_541_MONOMER
   KEGG R05681

17. 4-phospho-D-erythronate:NAD+ 2-oxidoreductase (MNXR4160_i), EC 1.1.1.290
   H(+) + NADH(2-) + (R)-3-hydroxy-2-oxo-4-(phosphonatoooxy)butanoate <=> 4-O-phosphonato-D-erythronate(3-) + NAD(+)  (intracellular)
   Genes: MetaCyc_GHDE_2425_MONOMER
   KEGG R04210

18. D-erythrose 4-phosphate:NAD+ oxidoreductase (MNXR1822_i), EC 1.2.1.72
   H2O + D-erythrose 4-phosphate(2-) + NAD(+) <=> 2 H(+) + NADH(2-) + 4-O-phosphonato-D-erythronate(3-)  (intracellular)
   Genes: MetaCyc_GHDE_3063_MONOMER
   KEGG R01825

19. O-Phospho-4-hydroxy-L-threonine:2-oxoglutarate aminotransferase (MNXR32039_i), EC 2.6.1.52
   2-oxoglutarate + 4-(phosphonooxy)-L-threonine <=> (R)-3-hydroxy-2-oxo-4-(phosphonatoooxy)butanoate + L-glutamate  (intracellular)
   Genes: RER_46170 or MetaCyc_GHDE_4683_MONOMER
   KEGG R05085